Pathway: Microbial metabolism in diverse environments - Mesomycoplasma hyopneumoniae 7448
KEGG pathway mhp01120
Organism: Mesomycoplasma hyopneumoniae 7448 (Prokaryotes > Bacteria > Mycoplasmatota > Mesomycoplasma)
The steps and any description are KEGG's general ones. This genome's genes are matched to them by orthology.
Only part of this genome's gene assignments is listed here.
Class: Pathway map

## Phosphate acetyltransferase-acetate kinase pathway, acetyl-CoA => acetate (module M00579, complete in this genome)
1) Acetyl-CoA <=> Acetyl phosphate. Acetyl-CoA + Orthophosphate <=> CoA + Acetyl phosphate (R00230, EC 2.3.1.8). Catalysed by phosphate acetyltransferase: pta (MHP7448_0509).
2) Acetyl phosphate <=> Acetate. ATP + Acetate <=> ADP + Acetyl phosphate (R00315, EC 2.7.2.1). Catalysed by acetate kinase: ackA (MHP7448_0508).

## Reductive pentose phosphate cycle (Calvin cycle) (module M00165, partly present)
1) CO2 + D-Ribulose 1,5-bisphosphate <=> 3-Phospho-D-glycerate. Reaction R00024.
2) 3-Phospho-D-glycerate <=> 3-Phospho-D-glyceroyl phosphate. ATP + 3-Phospho-D-glycerate <=> ADP + 3-Phospho-D-glyceroyl phosphate (R01512, EC 2.7.2.3). Catalysed by phosphoglycerate kinase: pgk (MHP7448_0490).
3) 3-Phospho-D-glyceroyl phosphate <=> D-Glyceraldehyde 3-phosphate. D-Glyceraldehyde 3-phosphate + Orthophosphate + NAD+ <=> 3-Phospho-D-glyceroyl phosphate + NADH + H+ (R01061, EC 1.2.1.12). Catalysed by glyceraldehyde 3-phosphate dehydrogenase (phosphorylating): gap (MHP7448_0035).
4) D-Glyceraldehyde 3-phosphate <=> Glycerone phosphate (R01015, EC 5.3.1.1). Catalysed by triosephosphate isomerase (TIM): tpiA (MHP7448_0102).
5) D-Glyceraldehyde 3-phosphate + Glycerone phosphate <=> D-Fructose 1,6-bisphosphate. D-Fructose 1,6-bisphosphate <=> Glycerone phosphate + D-Glyceraldehyde 3-phosphate (R01068, EC 4.1.2.13). Catalysed by fructose-bisphosphate aldolase, class II: fba (MHP7448_0014), fba-1 (MHP7448_0573).
6) D-Fructose 1,6-bisphosphate <=> D-Fructose 6-phosphate. Reaction R00762.
7) D-Fructose 6-phosphate + D-Glyceraldehyde 3-phosphate <=> D-Erythrose 4-phosphate + D-Xylulose 5-phosphate (R01067, EC 2.2.1.1). Catalysed by transketolase: tkt (MHP7448_0428).
8) D-Erythrose 4-phosphate + Glycerone phosphate <=> Sedoheptulose 1,7-bisphosphate. Sedoheptulose 1,7-bisphosphate <=> Glycerone phosphate + D-Erythrose 4-phosphate (R01829, EC 4.1.2.13). Catalysed by fructose-bisphosphate aldolase, class II: fba, fba-1.
9) From the product of step 7: D-Erythrose 4-phosphate + D-Fructose 6-phosphate <=> Sedoheptulose 7-phosphate + D-Glyceraldehyde 3-phosphate. Reaction R08575.
10) From the product of step 8: Sedoheptulose 1,7-bisphosphate <=> Sedoheptulose 7-phosphate. Reaction R01845.
11) Sedoheptulose 7-phosphate + D-Glyceraldehyde 3-phosphate <=> D-Ribose 5-phosphate + D-Xylulose 5-phosphate (R01641, EC 2.2.1.1). Catalysed by transketolase: tkt.
12) D-Ribose 5-phosphate <=> D-Ribulose 5-phosphate (R01056, EC 5.3.1.6). Catalysed by ribose 5-phosphate isomerase B: rpiB (MHP7448_0577).
13) From the product of step 11: D-Xylulose 5-phosphate <=> D-Ribulose 5-phosphate. Reaction R01529.
14) D-Ribulose 5-phosphate <=> D-Ribulose 1,5-bisphosphate. Reaction R01523.

## Ascorbate degradation, ascorbate => D-xylulose-5P (module M00550, partly present)
1) Ascorbate <=> L-Ascorbate 6-phosphate. Protein N(pi)-phospho-L-histidine + Ascorbate <=> Protein histidine + L-Ascorbate 6-phosphate (R07671, EC 2.7.1.194). Catalysed by ascorbate PTS system EIIA or EIIAB component: sgaA (MHP7448_0374), MHP7448_0554.
2) L-Ascorbate 6-phosphate <=> 3-Dehydro-L-gulonate 6-phosphate. Reaction R07677.
3) 3-Dehydro-L-gulonate 6-phosphate <=> L-Xylulose 5-phosphate. 3-Dehydro-L-gulonate 6-phosphate + H+ <=> L-Xylulose 5-phosphate + CO2 (R07125, EC 4.1.1.85). Catalysed by 3-dehydro-L-gulonate-6-phosphate decarboxylase: sgaH (MHP7448_0438).
4) L-Xylulose 5-phosphate <=> L-Ribulose 5-phosphate. L-Ribulose 5-phosphate <=> L-Xylulose 5-phosphate (R03244, EC 5.1.3.22). Catalysed by L-ribulose-5-phosphate 3-epimerase: sgaU (MHP7448_0437).
5) L-Ribulose 5-phosphate <=> D-Xylulose 5-phosphate (R05850, EC 5.1.3.4). Catalysed by L-ribulose-5-phosphate 4-epimerase: sgaE (MHP7448_0436).

## Further reactions
- Glycine <=> L-Serine. 5,10-Methylenetetrahydrofolate + Glycine + H2O <=> Tetrahydrofolate + L-Serine (R00945, EC 2.1.2.1). Catalysed by glycine hydroxymethyltransferase: glyA (MHP7448_0224).
- 2-Phospho-D-glycerate <=> Phosphoenolpyruvate. 2-Phospho-D-glycerate <=> Phosphoenolpyruvate + H2O (R00658, EC 4.2.1.11). Catalysed by enolase 1/2/3: eno (MHP7448_0250).
- D-Fructose 6-phosphate <=> alpha-D-Glucose 6-phosphate. alpha-D-Glucose 6-phosphate <=> D-Fructose 6-phosphate (R13199, EC 5.3.1.9). Catalysed by glucose-6-phosphate isomerase: pgiB (MHP7448_0531).
- alpha-D-Glucose 6-phosphate <=> beta-D-Glucose 6-phosphate (R02739, EC 5.3.1.9). Catalysed by glucose-6-phosphate isomerase: pgiB.
- 3-Oxopropanoate <=> Acetyl-CoA. 3-Oxopropanoate + CoA + NAD+ <=> Acetyl-CoA + CO2 + NADH + H+ (R00705, EC 1.2.1.18, 1.2.1.27). Catalysed by malonate-semialdehyde dehydrogenase (acetylating) / methylmalonate-semialdehyde dehydrogenase: MHP7448_0225.
- 3-Oxopropanoate <=> Acetyl-CoA. 3-Oxopropanoate + CoA + NADP+ <=> Acetyl-CoA + CO2 + NADPH + H+ (R00706, EC 1.2.1.18). Catalysed by malonate-semialdehyde dehydrogenase (acetylating) / methylmalonate-semialdehyde dehydrogenase: MHP7448_0225.
- D-Fructose 6-phosphate <=> D-Fructose 1,6-bisphosphate. ATP + D-Fructose 6-phosphate <=> ADP + D-Fructose 1,6-bisphosphate (R00756, EC 2.7.1.11). Catalysed by 6-phosphofructokinase 1: pfkA (MHP7448_0111).
- Pyruvate <=> Phosphoenolpyruvate. ATP + Pyruvate <=> ADP + Phosphoenolpyruvate (R00200, EC 2.7.1.40). Catalysed by pyruvate kinase: pyk (MHP7448_0126).
- Pyruvate <=> Acetyl-CoA. Pyruvate + CoA + NAD+ <=> Acetyl-CoA + CO2 + NADH + H+ (R00209, EC 1.2.1.104). Catalysed by pyruvate dehydrogenase E1 component subunit alpha: pdhA (MHP7448_0115); pyruvate dehydrogenase E1 component subunit beta: pdhB (MHP7448_0116); dihydrolipoyl dehydrogenase: pdhD (MHP7448_0507), pdhD-1 (MHP7448_0571); pyruvate dehydrogenase E2 component (dihydrolipoyllysine-residue acetyltransferase): pdhC (MHP7448_0506).
- 2-Oxoglutarate <=> Succinyl-CoA. 2-Oxoglutarate + CoA + NAD+ <=> Succinyl-CoA + CO2 + NADH + H+ (R08549, EC 1.2.1.105). Catalysed by dihydrolipoyl dehydrogenase: pdhD, pdhD-1.
- L-Glutamate <=> L-Glutamyl-tRNA(Glu). tRNA(Glu) + L-Glutamate + ATP <=> L-Glutamyl-tRNA(Glu) + Diphosphate + AMP (R05578, EC 6.1.1.17). Catalysed by glutamyl-tRNA synthetase: gltX (MHP7448_0141).
- D-Ribose 5-phosphate <=> 5-Phospho-alpha-D-ribose 1-diphosphate. ATP + D-Ribose 5-phosphate <=> AMP + 5-Phospho-alpha-D-ribose 1-diphosphate (R01049, EC 2.7.6.1). Catalysed by ribose-phosphate pyrophosphokinase: prsA (MHP7448_0654).
- L-Serine <=> 5,10-Methylenetetrahydromethanopterin. L-Serine + 5,6,7,8-Tetrahydromethanopterin <=> 5,10-Methylenetetrahydromethanopterin + Glycine + H2O (R09099, EC 2.1.2.1). Catalysed by glycine hydroxymethyltransferase: glyA.
- 2-Phospho-D-glycerate <=> 3-Phospho-D-glycerate (R01518, EC 5.4.2.12). Catalysed by 2,3-bisphosphoglycerate-independent phosphoglycerate mutase: pgm (MHP7448_0595).
- alpha-D-Glucose 6-phosphate <=> beta-D-Fructose 6-phosphate (R02740, EC 5.3.1.9). Catalysed by glucose-6-phosphate isomerase: pgiB.
- D-Fructose 1-phosphate <=> Glycerone phosphate. D-Fructose 1-phosphate <=> Glycerone phosphate + D-Glyceraldehyde (R02568, EC 4.1.2.13). Catalysed by fructose-bisphosphate aldolase, class II: fba, fba-1.
- beta-D-Glucose <=> beta-D-Glucose 6-phosphate. ATP + beta-D-Glucose <=> ADP + beta-D-Glucose 6-phosphate (R01600, EC 2.7.1.2). Catalysed by glucokinase: glck (MHP7448_0517).
- alpha-D-Glucose <=> alpha-D-Glucose 6-phosphate. ATP + alpha-D-Glucose <=> ADP + alpha-D-Glucose 6-phosphate (R01786, EC 2.7.1.2). Catalysed by glucokinase: glck.
- 2,4,6/3,5-Pentahydroxycyclohexanone <=> 3D-3,5/4-Trihydroxycyclohexane-1,2-dione. 2,4,6/3,5-Pentahydroxycyclohexanone <=> 3D-3,5/4-Trihydroxycyclohexane-1,2-dione + H2O (R02782, EC 4.2.1.44). Catalysed by inosose dehydratase: iolE (MHP7448_0230).
- 3D-3,5/4-Trihydroxycyclohexane-1,2-dione <=> 5-Deoxy-D-glucuronate. 3D-3,5/4-Trihydroxycyclohexane-1,2-dione + H2O <=> 5-Deoxy-D-glucuronate (R08603, EC 3.7.1.22). Catalysed by 3D-(3,5/4)-trihydroxycyclohexane-1,2-dione acylhydrolase (decyclizing): iolD (MHP7448_0229).
- 5-Deoxy-D-glucuronate <=> 2-Deoxy-5-keto-D-gluconic acid (R08503, EC 5.3.1.30). Catalysed by 5-deoxy-glucuronate isomerase: iolB (MHP7448_0227).
- 2-Deoxy-5-keto-D-gluconic acid <=> 2-Deoxy-5-keto-D-gluconic acid 6-phosphate. 2-Deoxy-5-keto-D-gluconic acid + ATP <=> 2-Deoxy-5-keto-D-gluconic acid 6-phosphate + ADP (R05661, EC 2.7.1.92). Catalysed by 5-dehydro-2-deoxygluconokinase: iolC (MHP7448_0226).
- (S)-Lactate <=> Pyruvate. (S)-Lactate + NAD+ <=> Pyruvate + NADH + H+ (R00703, EC 1.1.1.27). Catalysed by L-lactate dehydrogenase: MHP7448_0471.
- D-Fructose <=> D-Fructose 1-phosphate. Protein N(pi)-phospho-L-histidine + D-Fructose <=> Protein histidine + D-Fructose 1-phosphate (R03232, EC 2.7.1.202). Catalysed by fructose PTS system EIIBC or EIIC component: fruA (MHP7448_0492).
- D-Allose 6-phosphate <=> D-Allulose 6-phosphate (R09030, EC 5.3.1.6). Catalysed by ribose 5-phosphate isomerase B: rpiB.

## Modules complete in this genome
- Phosphate acetyltransferase-acetate kinase pathway, acetyl-CoA => acetate (M00579)
